Carbon metabolism - Ureaplasma diversum
KEGG pathway ude01200
Organism: Ureaplasma diversum (Prokaryotes > Bacteria > Mycoplasmatota > Ureaplasma)
Derived from the reference map by orthology, which does not show that the pathway is active here.
Only part of this genome's gene assignments is listed here.
Class: Pathway map

Carbon metabolism is the most basic aspect of life. This map presents an overall view of central carbon metabolism, where the number of carbons is shown for each compound denoted by a circle, excluding a cofactor (CoA, CoM, THF, or THMPT) that is replaced by an asterisk. The map contains carbon utilization pathways of glycolysis (map00010), pentose phosphate pathway (map00030), and citrate cycle (map00020), and six known carbon fixation pathways (map00710 and map00720) as well as some pathways of methane metabolism (map00680). The six carbon fixation pathways are: (1) reductive pentose phosphate cycle (Calvin cycle) in plants and cyanobacteria that perform oxygenic photosynthesis, (2) reductive citrate cycle in photosynthetic green sulfur bacteria and some chemolithoautotrophs, (3) 3-hydroxypropionate bi-cycle in photosynthetic green nonsulfur bacteria, two variants of 4-hydroxybutyrate pathways in Crenarchaeota called (4) hydroxypropionate-hydroxybutyrate cycle and (5) dicarboxylate-hydroxybutyrate cycle, and (6) reductive acetyl-CoA pathway in methanogenic bacteria.

Reactions:
* D-Glyceraldehyde 3-phosphate + Glycerone phosphate <=> D-Fructose 1,6-bisphosphate. D-Fructose 1,6-bisphosphate <=> Glycerone phosphate + D-Glyceraldehyde 3-phosphate (R01068, EC 4.1.2.13). Catalysed by fructose-bisphosphate aldolase, class II: JM47_03755.
* D-Erythrose 4-phosphate + Glycerone phosphate => Sedoheptulose 1,7-bisphosphate. Sedoheptulose 1,7-bisphosphate <=> Glycerone phosphate + D-Erythrose 4-phosphate (R01829, EC 4.1.2.13). Catalysed by fructose-bisphosphate aldolase, class II: JM47_03755.
* D-Ribose 5-phosphate <=> D-Ribulose 5-phosphate (R01056, EC 5.3.1.6). Catalysed by ribose 5-phosphate isomerase B: JM47_00030.
* D-Xylulose 5-phosphate <=> D-Ribulose 5-phosphate. D-Ribulose 5-phosphate <=> D-Xylulose 5-phosphate (R01529, EC 5.1.3.1). Catalysed by ribulose-phosphate 3-epimerase: JM47_02490.
* 2-Phospho-D-glycerate <=> Phosphoenolpyruvate. 2-Phospho-D-glycerate <=> Phosphoenolpyruvate + H2O (R00658, EC 4.2.1.11). Catalysed by enolase 1/2/3: eno (JM47_00675).
* D-Glyceraldehyde 3-phosphate => 3-Phospho-D-glycerate. D-Glyceraldehyde 3-phosphate + NADP+ + H2O <=> 3-Phospho-D-glycerate + NADPH + H+ (R01058, EC 1.2.1.9). Catalysed by glyceraldehyde-3-phosphate dehydrogenase (NADP+): JM47_02565.
